Lactobacillus paracasei subsp. tolerans Lpl14 (Tjmoutinho/Lactobacillus): Terpenoid backbone biosynthesis
Organism: Lacticaseibacillus paracasei subsp. tolerans Lpl14
9 reactions and 11 genes.
The model file names no subsystems; reactions are grouped by the subsystem or pathway that their identifiers have in BiGG, VMH, KEGG or MetaCyc, so a group may be only a fragment of its pathway.

1. ATP:(R)-mevalonate 5-phosphotransferase, EC 2.7.1.36
   ATP + Mevalonic acid <-> ADP + H+ + 5-phosphomevalonate  (cytosol)
   Genes: 1256229_._3_._peg_._1109

2. ATP:(R)-5-phosphomevalonate phosphotransferase, EC 2.7.4.2
   ATP + H+ + 5-phosphomevalonate <-> ADP + 5-diphosphomevalonate  (cytosol)
   Genes: 1256229_._3_._peg_._2437

3. ATP:(R)-5-diphosphomevalonate carboxy-lyase (adding ATP; isopentenyl-diphosphate-forming), EC 4.1.1.33
   ATP + 5-diphosphomevalonate -> ADP + Phosphate + CO2 + Isopentenyldiphosphate  (cytosol)
   Genes: 1256229_._3_._peg_._1110 or 1256229_._3_._peg_._1111

4. trans,trans-Farnesyl-diphosphate:isopentenyl-diphosphate farnesyltranstransferase, EC 2.5.1.29
   Isopentenyldiphosphate + Farnesyldiphosphate -> PPi + H+ + Geranylgeranyl diphosphate  (cytosol)
   Genes: (1256229_._3_._peg_._1659 or 1256229_._3_._peg_._806) or 1256229_._3_._peg_._1658

5. Isopentenyl-diphosphate delta3-delta2-isomerase, EC 5.3.3.2
   Isopentenyldiphosphate <-> DMAPP  (cytosol)
   Genes: 1256229_._3_._peg_._1112

6. Dimethylallyl-diphosphate:isopentenyl-diphosphate, EC 2.5.1.1
   Isopentenyldiphosphate + DMAPP -> PPi + H+ + Geranyldiphosphate  (cytosol)
   Genes: 1256229_._3_._peg_._2456

7. Geranyl-diphosphate:isopentenyl-diphosphate geranyltrans-transferase, EC 2.5.1.10
   Isopentenyldiphosphate + Geranyldiphosphate -> PPi + H+ + Farnesyldiphosphate  (cytosol)
   Genes: 1256229_._3_._peg_._2456 or 1256229_._3_._peg_._2456

8. Undecaprenyl diphosphate synthase, EC 2.5.1.31
   8 Isopentenyldiphosphate + Farnesyldiphosphate <-> 8 PPi + 8 H+ + Bactoprenyl diphosphate  (cytosol)
   Genes: 1256229_._3_._peg_._2434

9. (R)-Mevalonate:NAD+ oxidoreductase (CoA-acetylating), EC 1.1.1.88
   2 NAD + CoA + Mevalonic acid <-> 2 NADH + 2 H+ + HMG-CoA  (cytosol)
   Genes: 1256229_._3_._peg_._949

Genes: 1256229_._3_._peg_._1659, 1256229_._3_._peg_._806, 1256229_._3_._peg_._1658, 1256229_._3_._peg_._1112, 1256229_._3_._peg_._1110, 1256229_._3_._peg_._1111, 1256229_._3_._peg_._1109, 1256229_._3_._peg_._949, 1256229_._3_._peg_._2456, 1256229_._3_._peg_._2437, 1256229_._3_._peg_._2434